Cardiolipin Biosynthesis CL(10:0/i-21:0/23:0/25:0) (SMP0182364, PW184056)

Organism: Homo sapiens
Category: Metabolite Pathway / Metabolic

Description
Cardiolipin (CL) is an important component of the inner mitochondrial membrane where it constitutes about 20% of the total lipid composition. It is essential for the optimal function of numerous enzymes that are involved in mitochondrial energy metabolism (Wikipedia). Cardiolipin biosynthesis occurs mainly in the mitochondria, but there also exists an alternative synthesis route for CDP-diacylglycerol that takes place in the endoplasmic reticulum. This second route may supplement this pathway. All membrane-localized enzymes are coloured dark green in the image. First, dihydroxyacetone phosphate (or glycerone phosphate) from glycolysis is used by the cytosolic enzyme glycerol-3-phosphate dehydrogenase [NAD(+)] to synthesize sn-glycerol 3-phosphate. Second, the mitochondrial outer membrane enzyme glycerol-3-phosphate acyltransferase esterifies an acyl-group to the sn-1 position of sn-glycerol 3-phosphate to form 1-acyl-sn-glycerol 3-phosphate (lysophosphatidic acid or LPA). Third, the enzyme 1-acyl-sn-glycerol-3-phosphate acyltransferase converts LPA into phosphatidic acid (PA or 1,2-diacyl-sn-glycerol 3-phosphate) by esterifying an acyl-group to the sn-2 position of the glycerol backbone. PA is then transferred to the inner mitochondrial membrane to continue cardiolipin synthesis. Fourth, magnesium-dependent phosphatidate cytidylyltransferase catalyzes the conversion of PA into CDP-diacylglycerol. Fifth, CDP-diacylglycerol--glycerol-3-phosphate 3-phosphatidyltransferase synthesizes phosphatidylglycerophosphate (PGP). Sixth, phosphatidylglycerophosphatase and protein-tyrosine phosphatase dephosphorylates PGP to form phosphatidylglycerol (PG). Last, cardiolipin synthase catalyzes the synthesis of cardiolipin by transferring a phosphatidyl group from a second CDP-diacylglycerol to PG. It requires a divalent metal cation cofactor.

References
PMID 16678169, PMID 21173190, PMID 22409430, PMID 18238778, PMID 16460752, PMID 24549054, PMID 7772607, PMID 14702039, PMID 17974005